AGORA2 Bifidobacterium breve MCC 1605: Tryptophan metabolism
Organism: Bifidobacterium breve MCC 1605
6 reactions and 5 genes.

1. anthranilate synthase (ANS), EC 4.1.3.27
   chorismate + L-glutamine -> anthranilate + L-glutamate + H+ + Pyruvate  (cytosol)
   Genes: BBM1605_RS00840 and BBM1605_RS07405
   MetaNetX MNXR32743

2. anthranilate phosphoribosyltransferase (ANPRT), EC 2.4.2.18
   anthranilate + 5-Phospho-alpha-D-ribose 1-diphosphate -> Diphosphate + N-(5-Phospho-D-ribosyl)anthranilate  (cytosol)
   Genes: BBM1605_RS07500
   MetaNetX MNXR68365

3. anthranilate synthase 2 (ANS2), EC 4.1.3.27
   chorismate + Ammonium -> anthranilate + H2O + H+ + Pyruvate  (cytosol)
   Genes: BBM1605_RS00840 and BBM1605_RS07405
   MetaNetX MNXR81688

4. tryptophan synthase (indoleglycerol phosphate) (TRPS1), EC 4.2.1.20
   C-(3-Indolyl)-glycerol 3-phosphate + L-serine -> Glyceraldehyde 3-phosphate + H2O + L-tryptophan  (cytosol)
   Genes: BBM1605_RS00730 and BBM1605_RS00735
   MetaNetX MNXR7565

5. (1S,2R)-1-C-(indol-3-yl)glycerol 3-phosphate (TRPS3r), EC 4.2.1.20
   C-(3-Indolyl)-glycerol 3-phosphate <-> Glyceraldehyde 3-phosphate + Indole  (cytosol)
   Genes: BBM1605_RS00735 and BBM1605_RS00730
   MetaNetX MNXR9546

6. tryptophan synthase (indole) (TRPS2), EC 4.2.1.122, 4.2.1.20
   Indole + L-serine -> H2O + L-tryptophan  (cytosol)
   Genes: BBM1605_RS00735 and BBM1605_RS00730

Genes: BBM1605_RS07500, BBM1605_RS00840, BBM1605_RS07405, BBM1605_RS00730, BBM1605_RS00735